Recycling of Peptidoglycan Amino Acids|Protein degradation in an organism or community that the file does not name
Subsystem of AAA044O16Balanced (celawson87/reverseEcology), a genome-scale metabolic model of an organism or community that the file does not name. It holds 18 reactions and 3 genes.

- H2O + ala-L-Thr-L <-> L-Threonine + L-Alanine in the cytoplasm. aminopeptidase, encoded by AAA044O16_AnnotatedGenome.CDS.2702 or AAA044O16_AnnotatedGenome.CDS.2787 or AAA044O16_AnnotatedGenome.CDS.2531.
- H2O + ala-L-glu-L <-> L-Alanine + L-Glutamate in the cytoplasm. aminopeptidase, encoded by AAA044O16_AnnotatedGenome.CDS.2702 or AAA044O16_AnnotatedGenome.CDS.2787 or AAA044O16_AnnotatedGenome.CDS.2531.
- H2O + gly-glu-L <-> Glycine + L-Glutamate in the cytoplasm. aminopeptidase, encoded by AAA044O16_AnnotatedGenome.CDS.2702 or AAA044O16_AnnotatedGenome.CDS.2787 or AAA044O16_AnnotatedGenome.CDS.2531.
- H2O + gly-asp-L <-> Glycine + L-Aspartate in the cytoplasm. aminopeptidase (EC 3.4.13.18), encoded by AAA044O16_AnnotatedGenome.CDS.2702 or AAA044O16_AnnotatedGenome.CDS.2787 or AAA044O16_AnnotatedGenome.CDS.2531.
- H2O + Gly-Cys <-> Glycine + L-Cysteine in the cytoplasm. Gly-Cys aminopeptidase (EC 3.4.11.2), encoded by AAA044O16_AnnotatedGenome.CDS.2702 or AAA044O16_AnnotatedGenome.CDS.2787 or AAA044O16_AnnotatedGenome.CDS.2531.
- H2O + gly-asn-L <-> Glycine + L-Asparagine in the cytoplasm. aminopeptidase, encoded by AAA044O16_AnnotatedGenome.CDS.2702 or AAA044O16_AnnotatedGenome.CDS.2787 or AAA044O16_AnnotatedGenome.CDS.2531.
- H2O + Gly-Leu <-> Glycine + L-Leucine in the cytoplasm. Gly-Leu aminopeptidase (EC 3.4.11.2), encoded by AAA044O16_AnnotatedGenome.CDS.2702 or AAA044O16_AnnotatedGenome.CDS.2787 or AAA044O16_AnnotatedGenome.CDS.2531.
- H2O + L-alanylglycine <-> Glycine + L-Alanine in the cytoplasm. aminopeptidase (EC 3.4.13.18), encoded by AAA044O16_AnnotatedGenome.CDS.2702 or AAA044O16_AnnotatedGenome.CDS.2787 or AAA044O16_AnnotatedGenome.CDS.2531.
- H2O + Cys-Gly <-> Glycine + L-Cysteine in the cytoplasm. membrane alanyl aminopeptidase (EC 3.4.11.2, 3.4.11.1, 3.4.11.23, 3.4.13.3), encoded by AAA044O16_AnnotatedGenome.CDS.2702 or AAA044O16_AnnotatedGenome.CDS.2787 or AAA044O16_AnnotatedGenome.CDS.2531.
- H2O + Gly-Gln <-> Glycine + L-Glutamine in the cytoplasm. aminopeptidase (EC 3.4.13.18), encoded by AAA044O16_AnnotatedGenome.CDS.2702 or AAA044O16_AnnotatedGenome.CDS.2787 or AAA044O16_AnnotatedGenome.CDS.2531.
- H2O + Gly-Phe <-> Glycine + L-Phenylalanine in the cytoplasm. Gly-Phe aminopeptidase (EC 3.4.11.2), encoded by AAA044O16_AnnotatedGenome.CDS.2702 or AAA044O16_AnnotatedGenome.CDS.2787 or AAA044O16_AnnotatedGenome.CDS.2531.
- H2O + Gly-Tyr <-> Glycine + L-Tyrosine in the cytoplasm. Gly-Try aminopeptidase (EC 3.4.11.2), encoded by AAA044O16_AnnotatedGenome.CDS.2702 or AAA044O16_AnnotatedGenome.CDS.2787 or AAA044O16_AnnotatedGenome.CDS.2531.
- H2O + Gly-Met <-> Glycine + L-Methionine in the cytoplasm. aminopeptidase (EC 3.4.13.18), encoded by AAA044O16_AnnotatedGenome.CDS.2702 or AAA044O16_AnnotatedGenome.CDS.2787 or AAA044O16_AnnotatedGenome.CDS.2531.
- H2O + Ala-Gln <-> L-Alanine + L-Glutamine in the cytoplasm. aminopeptidase (EC 3.4.13.18), encoded by AAA044O16_AnnotatedGenome.CDS.2702 or AAA044O16_AnnotatedGenome.CDS.2787 or AAA044O16_AnnotatedGenome.CDS.2531.
- H2O + ala-L-asp-L <-> L-Alanine + L-Aspartate in the cytoplasm. aminopeptidase (EC 3.4.13.18), encoded by AAA044O16_AnnotatedGenome.CDS.2702 or AAA044O16_AnnotatedGenome.CDS.2787 or AAA044O16_AnnotatedGenome.CDS.2531.
- H2O + Ala-His <-> L-Alanine + L-Histidine in the cytoplasm. aminopeptidase (EC 3.4.13.18), encoded by AAA044O16_AnnotatedGenome.CDS.2702 or AAA044O16_AnnotatedGenome.CDS.2787 or AAA044O16_AnnotatedGenome.CDS.2531.
- H2O + gly-pro-L -> Glycine + H+ + L-Proline in the cytoplasm. aminopeptidase, encoded by AAA044O16_AnnotatedGenome.CDS.2702 or AAA044O16_AnnotatedGenome.CDS.2787 or AAA044O16_AnnotatedGenome.CDS.2531.
- H2O + Ala-Leu -> L-Alanine + L-Leucine in the cytoplasm. aminopeptidase (EC 3.4.13.18), encoded by AAA044O16_AnnotatedGenome.CDS.2702 or AAA044O16_AnnotatedGenome.CDS.2787 or AAA044O16_AnnotatedGenome.CDS.2531.

Genes: AAA044O16_AnnotatedGenome.CDS.2702, AAA044O16_AnnotatedGenome.CDS.2787, AAA044O16_AnnotatedGenome.CDS.2531